Vitamin A metabolism in Acinetobacter calcoaceticus TG19588
Subsystem of AGORA2 Acinetobacter calcoaceticus TG19588, a genome-scale metabolic model of Acinetobacter calcoaceticus TG19588, version 2.01. It holds 7 reactions and 11 genes.

reaction | equation | compartment | EC | gene rule | PMID
BCDO: Beta-Carotene Dioxygenase | beta-carotene + O2 -> 2 All-trans-Retinal | cytosol | 1.13.11.63, 1.14.99.36 | B790_RS0106925 | -
RADH: Retinal Dehydrogenase | H2O + NAD+ + All-trans-Retinal -> 2 H+ + NADH + all-trans-retinoate | cytosol | 1.2.1.36 | B790_RS0100190 | -
RDH1: Retinol Dehydrogenase (All-Trans) | NAD+ + All-trans-Retinol <-> H+ + NADH + All-trans-Retinal | cytosol | 1.1.1.1, 1.1.1.105 | B790_RS0109025 or B790_RS0100715 or DY143_RS12905 or B790_RS0116120 or B790_RS0117590 or B790_RS0109310 | -
RETI1: Retinol Isomerase (11-Cis) | All-trans-Retinol <-> 11-cis-retinol | cytosol | 5.2.1.7 | tpiA | -
HMR_6671: Long-Chain-Alcohol O-Fatty-Acyltransferase | Palmitoyl-CoA (n-C16:0CoA) + 11-cis-retinol <-> 11-Cis-Retinyl-Palmitate + CoA | cytosol | 2.3.1.75, 2.3.1.76, 2.3.1.135 | B790_RS0113200 or pta | -
RTNLAT: Acyl-CoA:retinol O-acyltransferase | Acyl coenzyme A + All-trans-Retinol <-> Retinyl Ester + CoA + H+ | cytosol | - | B790_RS0113200 or pta | -
RTNLOR: retinal:NAD+ oxidoreductase | 9-cis-Retinal + H2O + NAD+ <-> 9-cis-retinoate + 2 H+ + NADH | cytosol | - | B790_RS0100190 | -

Genes: B790_RS0106925, B790_RS0113200, pta, B790_RS0100190, B790_RS0109025, B790_RS0100715, DY143_RS12905, B790_RS0116120, B790_RS0117590, B790_RS0109310, tpiA